Microbial metabolism in diverse environments - Streptococcus sp. NPS 308
KEGG pathway strn01120
Organism: Streptococcus sp. NPS 308 (Prokaryotes > Bacteria > Bacilli > Streptococcus)
Projected from a reference pathway through KEGG orthologs, so not all of it need apply to this organism.
Class: Pathway map

Pentose phosphate pathway, oxidative phase, glucose-6P => ribulose-5P (module M00006, complete in this genome)
1) beta-D-Glucose 6-phosphate <=> D-Glucono-1,5-lactone 6-phosphate. beta-D-Glucose 6-phosphate + NADP+ <=> D-Glucono-1,5-lactone 6-phosphate + NADPH + H+ (R02736, EC 1.1.1.363, 1.1.1.49). Catalysed by glucose-6-phosphate 1-dehydrogenase: zwf (SNAG_0924). Alternatively: beta-D-Glucose 6-phosphate + NAD+ <=> D-Glucono-1,5-lactone 6-phosphate + NADH + H+ (R10907, EC 1.1.1.363). Catalysed by glucose-6-phosphate 1-dehydrogenase: zwf.
2) D-Glucono-1,5-lactone 6-phosphate <=> 6-Phospho-D-gluconate. D-Glucono-1,5-lactone 6-phosphate + H2O <=> 6-Phospho-D-gluconate (R02035, EC 3.1.1.31). Catalysed by 6-phosphogluconolactonase: pgl (SNAG_1121).
3) 6-Phospho-D-gluconate <=> D-Ribulose 5-phosphate. 6-Phospho-D-gluconate + NADP+ <=> D-Ribulose 5-phosphate + CO2 + NADPH + H+ (R01528, EC 1.1.1.44). Catalysed by 6-phosphogluconate dehydrogenase: gnd (SNAG_1579). Alternatively: 6-Phospho-D-gluconate + NAD+ <=> D-Ribulose 5-phosphate + CO2 + NADH + H+ (R10221, EC 1.1.1.343). Catalysed by 6-phosphogluconate dehydrogenase: gnd.

Phosphate acetyltransferase-acetate kinase pathway, acetyl-CoA => acetate (module M00579, complete in this genome)
1) Acetyl-CoA <=> Acetyl phosphate. Acetyl-CoA + Orthophosphate <=> CoA + Acetyl phosphate (R00230, EC 2.3.1.8). Catalysed by phosphate acetyltransferase: pta (SNAG_0954).
2) Acetyl phosphate <=> Acetate. ATP + Acetate <=> ADP + Acetyl phosphate (R00315, EC 2.7.2.1). Catalysed by acetate kinase: ackA (SNAG_0246).

Pentose phosphate pathway (Pentose phosphate cycle) (module M00004, partly present)
1) beta-D-Glucose 6-phosphate <=> D-Glucono-1,5-lactone 6-phosphate. Reaction R02736 (zwf), as in step 1 of module M00006. Alternatively: Reaction R10907 (zwf), as in step 1 of module M00006.
2) D-Glucono-1,5-lactone 6-phosphate <=> 6-Phospho-D-gluconate. Reaction R02035 (pgl), as in step 2 of module M00006.
3) 6-Phospho-D-gluconate <=> D-Ribulose 5-phosphate. Reaction R01528 (gnd), as in step 3 of module M00006. Alternatively: Reaction R10221 (gnd), as in step 3 of module M00006.
4) D-Ribulose 5-phosphate <=> D-Xylulose 5-phosphate (R01529, EC 5.1.3.1). Catalysed by ribulose-phosphate 3-epimerase: rpe (SNAG_0313).
5) From the product of step 3: D-Ribulose 5-phosphate <=> D-Ribose 5-phosphate. D-Ribose 5-phosphate <=> D-Ribulose 5-phosphate (R01056, EC 5.3.1.6). Catalysed by ribose 5-phosphate isomerase A: rpiA (SNAG_1190).
6) D-Ribose 5-phosphate + D-Xylulose 5-phosphate <=> Sedoheptulose 7-phosphate + D-Glyceraldehyde 3-phosphate. Sedoheptulose 7-phosphate + D-Glyceraldehyde 3-phosphate <=> D-Ribose 5-phosphate + D-Xylulose 5-phosphate (R01641, EC 2.2.1.1). Catalysed by transketolase: tkt (SNAG_0251).
7) Sedoheptulose 7-phosphate + D-Glyceraldehyde 3-phosphate <=> D-Erythrose 4-phosphate + D-Fructose 6-phosphate. Reaction R08575. No gene is listed for this step.
8) D-Erythrose 4-phosphate + D-Xylulose 5-phosphate <=> D-Fructose 6-phosphate + D-Glyceraldehyde 3-phosphate. D-Fructose 6-phosphate + D-Glyceraldehyde 3-phosphate <=> D-Erythrose 4-phosphate + D-Xylulose 5-phosphate (R01067, EC 2.2.1.1). Catalysed by transketolase: tkt.
9) D-Fructose 6-phosphate <=> alpha-D-Glucose 6-phosphate. alpha-D-Glucose 6-phosphate <=> D-Fructose 6-phosphate (R13199, EC 5.3.1.9). Catalysed by glucose-6-phosphate isomerase: pgi (SNAG_0205).
10) alpha-D-Glucose 6-phosphate <=> beta-D-Glucose 6-phosphate (R02739, EC 5.3.1.9). Catalysed by glucose-6-phosphate isomerase: pgi.

Reductive pentose phosphate cycle (Calvin cycle) (module M00165, partly present)
1) CO2 + D-Ribulose 1,5-bisphosphate <=> 3-Phospho-D-glycerate. Reaction R00024. No gene is listed for this step.
2) 3-Phospho-D-glycerate <=> 3-Phospho-D-glyceroyl phosphate. ATP + 3-Phospho-D-glycerate <=> ADP + 3-Phospho-D-glyceroyl phosphate (R01512, EC 2.7.2.3). Catalysed by phosphoglycerate kinase: pgk (SNAG_0387).
3) 3-Phospho-D-glyceroyl phosphate <=> D-Glyceraldehyde 3-phosphate. D-Glyceraldehyde 3-phosphate + Orthophosphate + NAD+ <=> 3-Phospho-D-glyceroyl phosphate + NADH + H+ (R01061, EC 1.2.1.12). Catalysed by glyceraldehyde 3-phosphate dehydrogenase (phosphorylating): gap (SNAG_0260).
4) D-Glyceraldehyde 3-phosphate <=> Glycerone phosphate (R01015, EC 5.3.1.1). Catalysed by triosephosphate isomerase (TIM): tpiA (SNAG_1421).
5) D-Glyceraldehyde 3-phosphate + Glycerone phosphate <=> D-Fructose 1,6-bisphosphate. D-Fructose 1,6-bisphosphate <=> Glycerone phosphate + D-Glyceraldehyde 3-phosphate (R01068, EC 4.1.2.13). Catalysed by fructose-bisphosphate aldolase, class II: fba (SNAG_1398).
6) D-Fructose 1,6-bisphosphate <=> D-Fructose 6-phosphate. Reaction R00762. No gene is listed for this step.
7) D-Fructose 6-phosphate + D-Glyceraldehyde 3-phosphate <=> D-Erythrose 4-phosphate + D-Xylulose 5-phosphate. Reaction R01067 (tkt), as in step 8 of module M00004.
8) D-Erythrose 4-phosphate + Glycerone phosphate <=> Sedoheptulose 1,7-bisphosphate. Sedoheptulose 1,7-bisphosphate <=> Glycerone phosphate + D-Erythrose 4-phosphate (R01829, EC 4.1.2.13). Catalysed by fructose-bisphosphate aldolase, class II: fba.
9) From the product of step 7: D-Erythrose 4-phosphate + D-Fructose 6-phosphate <=> Sedoheptulose 7-phosphate + D-Glyceraldehyde 3-phosphate. Reaction R08575. No gene is listed for this step.
10) From the product of step 8: Sedoheptulose 1,7-bisphosphate <=> Sedoheptulose 7-phosphate. Reaction R01845. No gene is listed for this step.
11) Sedoheptulose 7-phosphate + D-Glyceraldehyde 3-phosphate <=> D-Ribose 5-phosphate + D-Xylulose 5-phosphate. Reaction R01641 (tkt), as in step 6 of module M00004.
12) D-Ribose 5-phosphate <=> D-Ribulose 5-phosphate. Reaction R01056 (rpiA), as in step 5 of module M00004.
13) From the product of step 11: D-Xylulose 5-phosphate <=> D-Ribulose 5-phosphate. Reaction R01529 (rpe), as in step 4 of module M00004.
14) D-Ribulose 5-phosphate <=> D-Ribulose 1,5-bisphosphate. Reaction R01523. No gene is listed for this step.

Further reactions
  Acetyl-CoA <=> Malonyl-CoA. ATP + Acetyl-CoA + HCO3- <=> ADP + Orthophosphate + Malonyl-CoA (R00742, EC 6.4.1.2). Catalysed by acetyl-CoA carboxylase, biotin carboxylase subunit: accC (SNAG_1541); acetyl-CoA carboxylase carboxyl transferase subunit alpha: accA (SNAG_1539); acetyl-CoA carboxylase carboxyl transferase subunit beta: accD (SNAG_1540); acetyl-CoA carboxylase biotin carboxyl carrier protein: accB (SNAG_1543).
  Acetoacetyl-CoA <=> Acetyl-CoA. 2 Acetyl-CoA <=> CoA + Acetoacetyl-CoA (R00238, EC 2.3.1.9). Catalysed by acetyl-CoA C-acetyltransferase: thlA (SNAG_1866).
  Catechol <=> 2-Hydroxymuconate semialdehyde. Catechol + Oxygen <=> 2-Hydroxymuconate semialdehyde (R00816, EC 1.13.11.2). Catalysed by catechol 2,3-dioxygenase: catE (SNAG_0120).
  2-Hydroxymuconate <=> gamma-Oxalocrotonate (R03966, EC 5.3.2.6). Catalysed by 4-oxalocrotonate tautomerase: xylH (SNAG_1060).
  Acetaldehyde <=> Acetyl-CoA. Acetaldehyde + CoA + NAD+ <=> Acetyl-CoA + NADH + H+ (R00228, EC 1.2.1.10). Catalysed by acetaldehyde dehydrogenase / alcohol dehydrogenase: adhE (SNAG_0255).
  4-Methylcatechol <=> 2-Hydroxy-5-methyl-cis,cis-muconic semialdehyde. 4-Methylcatechol + Oxygen <=> 2-Hydroxy-5-methyl-cis,cis-muconic semialdehyde (R05295, EC 1.13.11.2). Catalysed by catechol 2,3-dioxygenase: catE.
  2-Hydroxy-5-methyl-cis,cis-muconate <=> 2-Oxo-5-methyl-cis-muconate (R05389, EC 5.3.2.6). Catalysed by 4-oxalocrotonate tautomerase: xylH.
  Phosphoenolpyruvate <=> Oxaloacetate. Orthophosphate + Oxaloacetate <=> H2O + Phosphoenolpyruvate + CO2 (R00345, EC 4.1.1.31). Catalysed by phosphoenolpyruvate carboxylase: ppc (SNAG_1165).
  2-Oxoglutarate <=> L-Glutamate. L-Glutamate + NADP+ + H2O <=> 2-Oxoglutarate + Ammonia + NADPH + H+ (R00248, EC 1.4.1.4). Catalysed by glutamate dehydrogenase (NADP+): gdhA (SNAG_0803).
  Glutaryl-CoA <=> Crotonoyl-CoA. Glutaryl-CoA + Electron-transferring flavoprotein <=> Crotonoyl-CoA + Reduced electron-transferring flavoprotein + CO2 (R02488, EC 1.3.8.6). Catalysed by glutaryl-CoA dehydrogenase: mmgC_2 (SNAG_1868).
  Glycine <=> L-Serine. 5,10-Methylenetetrahydrofolate + Glycine + H2O <=> Tetrahydrofolate + L-Serine (R00945, EC 2.1.2.1). Catalysed by glycine hydroxymethyltransferase: glyA (SNAG_1054).
  D-Glycerate <=> 2-Phospho-D-glycerate. D-Glycerate + ATP <=> 2-Phospho-D-glycerate + ADP (R08572, EC 2.7.1.165). Catalysed by glycerate 2-kinase: glxK (SNAG_0974).
  2-Phospho-D-glycerate <=> Phosphoenolpyruvate. 2-Phospho-D-glycerate <=> Phosphoenolpyruvate + H2O (R00658, EC 4.2.1.11). Catalysed by enolase 1/2/3: eno (SNAG_0977).
  (3S)-3-Hydroxyadipyl-CoA <=> 3-Oxoadipyl-CoA. (3S)-3-Hydroxyadipyl-CoA + NAD+ <=> 3-Oxoadipyl-CoA + NADH + H+ (R06941, EC 1.1.1.157). Catalysed by 3-hydroxybutyryl-CoA dehydrogenase: mmgB (SNAG_1867).
  Formate + Tetrahydrofolate <=> 10-Formyltetrahydrofolate. Tetrahydrofolate + Formate + ATP <=> ADP + Orthophosphate + 10-Formyltetrahydrofolate (R00943, EC 6.3.4.3). Catalysed by formate--tetrahydrofolate ligase: fhs1 (SNAG_0941).
  10-Formyltetrahydrofolate <=> 5,10-Methenyltetrahydrofolate. 5,10-Methenyltetrahydrofolate + H2O <=> 10-Formyltetrahydrofolate + H+ (R01655, EC 3.5.4.9). Catalysed by methylenetetrahydrofolate dehydrogenase (NADP+) / methenyltetrahydrofolate cyclohydrolase: folD (SNAG_1331).
  5,10-Methenyltetrahydrofolate <=> 5,10-Methylenetetrahydrofolate. 5,10-Methylenetetrahydrofolate + NADP+ <=> 5,10-Methenyltetrahydrofolate + NADPH (R01220, EC 1.5.1.5). Catalysed by methylenetetrahydrofolate dehydrogenase (NADP+) / methenyltetrahydrofolate cyclohydrolase: folD.
  5,10-Methylenetetrahydrofolate <=> 5-Methyltetrahydrofolate. 5-Methyltetrahydrofolate + NAD+ <=> 5,10-Methylenetetrahydrofolate + NADH + H+ (R07168, EC 1.5.1.54). Catalysed by methylenetetrahydrofolate reductase (NADH): metF (SNAG_1485).
  L-Aspartate <=> 4-Phospho-L-aspartate. ATP + L-Aspartate <=> ADP + 4-Phospho-L-aspartate (R00480, EC 2.7.2.4). Catalysed by aspartate kinase: yclM (SNAG_1552).
  4-Phospho-L-aspartate <=> L-Aspartate 4-semialdehyde. L-Aspartate 4-semialdehyde + Orthophosphate + NADP+ <=> 4-Phospho-L-aspartate + NADPH + H+ (R02291, EC 1.2.1.11). Catalysed by aspartate-semialdehyde dehydrogenase: asd (SNAG_1063).
  D-Fructose 6-phosphate <=> D-Fructose 1,6-bisphosphate. ATP + D-Fructose 6-phosphate <=> ADP + D-Fructose 1,6-bisphosphate (R00756, EC 2.7.1.11). Catalysed by 6-phosphofructokinase 1: pfkA (SNAG_1149).
  Pyruvate <=> Phosphoenolpyruvate. ATP + Pyruvate <=> ADP + Phosphoenolpyruvate (R00200, EC 2.7.1.40). Catalysed by pyruvate kinase: pyk (SNAG_1148).
  Pyruvate <=> Acetyl-CoA. Pyruvate + CoA + NAD+ <=> Acetyl-CoA + CO2 + NADH + H+ (R00209, EC 1.2.1.104). Catalysed by pyruvate dehydrogenase E1 component subunit alpha: acoA (SNAG_0993); pyruvate dehydrogenase E1 component subunit beta: bfmBAB (SNAG_0994); dihydrolipoyl dehydrogenase: SNAG_0996; pyruvate dehydrogenase E2 component (dihydrolipoyllysine-residue acetyltransferase): pdhC (SNAG_0995).
  Pyruvate <=> Acetyl-CoA. Acetyl-CoA + Formate <=> CoA + Pyruvate (R00212, EC 2.3.1.54). Catalysed by formate C-acetyltransferase: pflB (SNAG_1613).
  (S)-3-Hydroxybutanoyl-CoA <=> Acetoacetyl-CoA. (S)-3-Hydroxybutanoyl-CoA + NADP+ <=> Acetoacetyl-CoA + NADPH + H+ (R01976, EC 1.1.1.157). Catalysed by 3-hydroxybutyryl-CoA dehydrogenase: mmgB.
  2-Oxoglutarate <=> Succinyl-CoA. 2-Oxoglutarate + CoA + NAD+ <=> Succinyl-CoA + CO2 + NADH + H+ (R08549, EC 1.2.1.105). Catalysed by dihydrolipoyl dehydrogenase: SNAG_0996.
  D-Glyceraldehyde 3-phosphate <=> 3-Phospho-D-glycerate. D-Glyceraldehyde 3-phosphate + NADP+ + H2O <=> 3-Phospho-D-glycerate + NADPH + H+ (R01058, EC 1.2.1.9). Catalysed by glyceraldehyde-3-phosphate dehydrogenase (NADP+): gapN (SNAG_0968).
  D-Ribose 5-phosphate <=> 5-Phospho-alpha-D-ribose 1-diphosphate. ATP + D-Ribose 5-phosphate <=> AMP + 5-Phospho-alpha-D-ribose 1-diphosphate (R01049, EC 2.7.6.1). Catalysed by ribose-phosphate pyrophosphokinase: prs (SNAG_0083), prs2 (SNAG_0949).
  L-Serine <=> O-Acetyl-L-serine. L-Serine + Acetyl-CoA <=> O-Acetyl-L-serine + CoA (R00586, EC 2.3.1.30). Catalysed by serine O-acetyltransferase: cysE (SNAG_1483).
  Hydrogen sulfide + O-Acetyl-L-serine <=> Acetate + L-Cysteine. O-Acetyl-L-serine + Hydrogen sulfide <=> L-Cysteine + Acetate (R00897, EC 2.5.1.47). Catalysed by cysteine synthase: cysK (SNAG_1874).
  L-Serine <=> 5,10-Methylenetetrahydromethanopterin. L-Serine + 5,6,7,8-Tetrahydromethanopterin <=> 5,10-Methylenetetrahydromethanopterin + Glycine + H2O (R09099, EC 2.1.2.1). Catalysed by glycine hydroxymethyltransferase: glyA.
  2-Phospho-D-glycerate <=> 3-Phospho-D-glycerate (R01518, EC 5.4.2.11). Catalysed by 2,3-bisphosphoglycerate-dependent phosphoglycerate mutase: gpmA_1 (SNAG_0571).
  alpha-D-Glucose 6-phosphate <=> beta-D-Fructose 6-phosphate (R02740, EC 5.3.1.9). Catalysed by glucose-6-phosphate isomerase: pgi.
  2,3-Dihydroxytoluene <=> 2-Hydroxy-6-keto-2,4-heptadienoate. 2,3-Dihydroxytoluene + Oxygen <=> 2-Hydroxy-6-keto-2,4-heptadienoate (R04089, EC 1.13.11.2). Catalysed by catechol 2,3-dioxygenase: catE.
  L-Aspartate 4-semialdehyde <=> (2S,4S)-4-Hydroxy-2,3,4,5-tetrahydrodipicolinate. L-Aspartate 4-semialdehyde + Pyruvate <=> (2S,4S)-4-Hydroxy-2,3,4,5-tetrahydrodipicolinate + H2O (R10147, EC 4.3.3.7). Catalysed by 4-hydroxy-tetrahydrodipicolinate synthase: dapA (SNAG_1062).
  Ammonia <=> L-Glutamine. ATP + L-Glutamate + Ammonia <=> ADP + Orthophosphate + L-Glutamine (R00253, EC 6.3.1.2). Catalysed by glutamine synthetase: glnA (SNAG_0390).
  3'-Phosphoadenylyl sulfate <=> Adenylyl sulfate. 3'-Phosphoadenylyl sulfate + H2O <=> Adenylyl sulfate + Orthophosphate (R00508, EC 3.1.3.7). Catalysed by bifunctional oligoribonuclease and PAP phosphatase NrnA: nrnA_1 (SNAG_1262).
  O-Succinyl-L-homoserine + Hydrogen sulfide <=> L-Homocysteine + Succinate (R01288, EC 2.5.1.48). Catalysed by cystathionine gamma-synthase: metI (SNAG_0631).
  Carbamoyl phosphate <=> Ammonia + CO2. ATP + Ammonia + HCO3- <=> ADP + Carbamoyl phosphate + H2O (R00150, EC 2.7.2.2). Catalysed by carbamate kinase: arcC1 (SNAG_1804).
  D-Glucose 1-phosphate <=> UDP-glucose. UTP + D-Glucose 1-phosphate <=> Diphosphate + UDP-glucose (R00289, EC 2.7.7.9). Catalysed by UTP--glucose-1-phosphate uridylyltransferase: gtaB (SNAG_0200).
  O-Phospho-L-serine <=> L-Serine. O-Phospho-L-serine + H2O <=> L-Serine + Orthophosphate (R00582, EC 3.1.3.3). Catalysed by phosphoserine phosphatase: serB (SNAG_0973).
  Ethanol <=> Acetaldehyde. Ethanol + NAD+ <=> Acetaldehyde + NADH + H+ (R00754, EC 1.1.1.1). Catalysed by acetaldehyde dehydrogenase / alcohol dehydrogenase: adhE.
  D-Fructose 1-phosphate <=> Glycerone phosphate. D-Fructose 1-phosphate <=> Glycerone phosphate + D-Glyceraldehyde (R02568, EC 4.1.2.13). Catalysed by fructose-bisphosphate aldolase, class II: fba.
  alpha-D-Glucose <=> beta-D-Glucose (R01602, EC 5.1.3.3). Catalysed by aldose 1-epimerase: mro (SNAG_0119).
  beta-D-Glucose <=> beta-D-Glucose 6-phosphate. ATP + beta-D-Glucose <=> ADP + beta-D-Glucose 6-phosphate (R01600, EC 2.7.1.2). Catalysed by glucokinase: glcK (SNAG_0658).
  alpha-D-Glucose <=> alpha-D-Glucose 6-phosphate. ATP + alpha-D-Glucose <=> ADP + alpha-D-Glucose 6-phosphate (R01786, EC 2.7.1.2). Catalysed by glucokinase: glcK.
  D-Glucose 1-phosphate <=> alpha-D-Glucose 6-phosphate (R00959, EC 5.4.2.2). Catalysed by phosphoglucomutase: pgcA (SNAG_0961).
  Butanal <=> Butanoyl-CoA. Butanal + CoA + NAD+ <=> Butanoyl-CoA + NADH + H+ (R01172, EC 1.2.1.10). Catalysed by acetaldehyde dehydrogenase / alcohol dehydrogenase: adhE.
  Benzoyl phosphate <=> Benzoate. Benzoyl phosphate + H2O <=> Benzoate + Orthophosphate (R01421, EC 3.6.1.7). Catalysed by acylphosphatase: acyP (SNAG_0321).
  L-Homoserine <=> O-Phospho-L-homoserine. ATP + L-Homoserine <=> ADP + O-Phospho-L-homoserine (R01771, EC 2.7.1.39). Catalysed by homoserine kinase: thrB_1 (SNAG_0729).
  O-Phospho-L-homoserine <=> L-Threonine. O-Phospho-L-homoserine + H2O <=> L-Threonine + Orthophosphate (R01466, EC 4.2.3.1). Catalysed by threonine synthase: thrC (SNAG_0228).
  L-Homoserine <=> L-Aspartate 4-semialdehyde. L-Homoserine + NAD+ <=> L-Aspartate 4-semialdehyde + NADH + H+ (R01773, EC 1.1.1.3). Catalysed by homoserine dehydrogenase: hom (SNAG_0728).
  L-Homoserine <=> L-Aspartate 4-semialdehyde. L-Homoserine + NADP+ <=> L-Aspartate 4-semialdehyde + NADPH + H+ (R01775, EC 1.1.1.3). Catalysed by homoserine dehydrogenase: hom.
  L-Homoserine <=> O-Succinyl-L-homoserine. Succinyl-CoA + L-Homoserine <=> CoA + O-Succinyl-L-homoserine (R01777, EC 2.3.1.46). Catalysed by homoserine O-succinyltransferase/O-acetyltransferase: metA (SNAG_1423).
  (S)-Lactate <=> Pyruvate. (S)-Lactate + NAD+ <=> Pyruvate + NADH + H+ (R00703, EC 1.1.1.27). Catalysed by L-lactate dehydrogenase: ldh (SNAG_0870).
  N-Succinyl-LL-2,6-diaminoheptanedioate <=> LL-2,6-Diaminoheptanedioate. N-Succinyl-LL-2,6-diaminoheptanedioate + H2O <=> Succinate + LL-2,6-Diaminoheptanedioate (R02734, EC 3.5.1.18). Catalysed by succinyl-diaminopimelate desuccinylase: argE (SNAG_1753).
  meso-2,6-Diaminoheptanedioate <=> L-Lysine. meso-2,6-Diaminoheptanedioate <=> L-Lysine + CO2 (R00451, EC 4.1.1.20). Catalysed by diaminopimelate decarboxylase: lysA (SNAG_0318).
  D-Fructose <=> D-Fructose 1-phosphate. Protein N(pi)-phospho-L-histidine + D-Fructose <=> Protein histidine + D-Fructose 1-phosphate (R03232, EC 2.7.1.202). Catalysed by fructose PTS system EIIBC or EIIC component: fruA_2 (SNAG_1291).
  2,3,4,5-Tetrahydrodipicolinate <=> (2S,4S)-4-Hydroxy-2,3,4,5-tetrahydrodipicolinate. 2,3,4,5-Tetrahydrodipicolinate + NAD+ + H2O <=> (2S,4S)-4-Hydroxy-2,3,4,5-tetrahydrodipicolinate + NADH + H+ (R04198, EC 1.17.1.8). Catalysed by 4-hydroxy-tetrahydrodipicolinate reductase: dapB (SNAG_0601).
  2,3,4,5-Tetrahydrodipicolinate <=> (2S,4S)-4-Hydroxy-2,3,4,5-tetrahydrodipicolinate. 2,3,4,5-Tetrahydrodipicolinate + NADP+ + H2O <=> (2S,4S)-4-Hydroxy-2,3,4,5-tetrahydrodipicolinate + NADPH + H+ (R04199, EC 1.17.1.8). Catalysed by 4-hydroxy-tetrahydrodipicolinate reductase: dapB.
  2,3,4,5-Tetrahydrodipicolinate <=> N-Succinyl-2-L-amino-6-oxoheptanedioate. Succinyl-CoA + 2,3,4,5-Tetrahydrodipicolinate + H2O <=> CoA + N-Succinyl-2-L-amino-6-oxoheptanedioate (R04365, EC 2.3.1.117). Catalysed by 2,3,4,5-tetrahydropyridine-2,6-dicarboxylate N-succinyltransferase: dapH (SNAG_0194).
  3-Sulfocatechol <=> 2-Hydroxymuconate. 3-Sulfocatechol + Oxygen + H2O <=> 2-Hydroxymuconate + Sulfite (R07795, EC 1.13.11.2). Catalysed by catechol 2,3-dioxygenase: catE.
  trans-3-Chloro-2-propene-1-ol <=> trans-3-Chloroallyl aldehyde. trans-3-Chloro-2-propene-1-ol + NAD+ <=> trans-3-Chloroallyl aldehyde + NADH + H+ (R05233, EC 1.1.1.1). Catalysed by acetaldehyde dehydrogenase / alcohol dehydrogenase: adhE.
  cis-3-Chloro-2-propene-1-ol <=> cis-3-Chloroallyl aldehyde. cis-3-Chloro-2-propene-1-ol + NAD+ <=> cis-3-Chloroallyl aldehyde + NADH + H+ (R05234, EC 1.1.1.1). Catalysed by acetaldehyde dehydrogenase / alcohol dehydrogenase: adhE.
  3-Vinylcatechol <=> 2-Hydroxy-6-oxoocta-2,4,7-trienoate. 3-Vinylcatechol + Oxygen <=> 2-Hydroxy-6-oxoocta-2,4,7-trienoate (R05404, EC 1.13.11.2). Catalysed by catechol 2,3-dioxygenase: catE.
  4-Chlorocatechol <=> 5-Chloro-2-hydroxymuconic semialdehyde. 4-Chlorocatechol + Oxygen <=> 5-Chloro-2-hydroxymuconic semialdehyde (R05406, EC 1.13.11.2). Catalysed by catechol 2,3-dioxygenase: catE.
  1-Hydroxymethylnaphthalene <=> 1-Naphthaldehyde. 1-Hydroxymethylnaphthalene + NAD+ <=> 1-Naphthaldehyde + NADH + H+ (R06917, EC 1.1.1.1). Catalysed by acetaldehyde dehydrogenase / alcohol dehydrogenase: adhE.
  (2-Naphthyl)methanol <=> 2-Naphthaldehyde. (2-Naphthyl)methanol + NAD+ <=> 2-Naphthaldehyde + NADH + H+ (R06927, EC 1.1.1.1). Catalysed by acetaldehyde dehydrogenase / alcohol dehydrogenase: adhE.
  3-Hydroxy-5-oxohexanoate <=> 3-Hydroxy-5-oxohexanoyl-CoA. 3-Hydroxy-5-oxohexanoate + Acetyl-CoA <=> 3-Hydroxy-5-oxohexanoyl-CoA + Acetate (R07832, EC 2.8.3.8). Catalysed by acetate CoA/acetoacetate CoA-transferase alpha subunit: ctfA (SNAG_1864); acetate CoA/acetoacetate CoA-transferase beta subunit: atoA (SNAG_1863).

Modules complete in this genome
  Pentose phosphate pathway, oxidative phase, glucose-6P => ribulose-5P (M00006)
  Phosphate acetyltransferase-acetate kinase pathway, acetyl-CoA => acetate (M00579)
